Lactobacillus aviarius subsp. aviarius DSM 20655 (Tjmoutinho/Lactobacillus): Exchange and demand reactions
Organism: Ligilactobacillus aviarius subsp. aviarius DSM 20655
81 reactions.

Boundary reactions, extracellular, both ways: Pb; Glycine; H+; Salicin; Cd2+; GLUM; D-Fructose; H2O; Cu2+; L-Arabinose; D-Mannitol; NH3; L-Arginine; Ornithine; Maltose; Glycerol; Phosphate; Zn2+; Sucrose; Dulcose; D-Serine; L-Glutamate; GABA; L-Serine; Xylose; N-Acetyl-D-glucosamine; Ursin; XAN; Allantoin; Riboflavin; Sorbitol; D-Alanine; Galactose; Cytosine; Mg; D-Mannose; Thiamin; L-Lysine; fe3; Na+; Mn2+; Co2+; Hg2+; D-Glucose; TRHL; D-Ribose; HYXN; O2; Uracil; K+; CELB; CO2; L-Proline; Putrescine; meso-2,6-Diaminopimelate; L-Methionine; Menaquinone 7; L-Glutamine; S-Adenosyl-L-methionine; Cobinamide; Spermidine; Cl-; Folate; gly-asn-L; Gly-Tyr; ocdca; L-Isoleucine; Heme; L-Histidine; L-Tryptophan; Sulfate; dGTP; Oxidized glutathione; Ca2+; Gly-Phe; Lanosterol; NADP; L-Leucine; L-Valine; CoA.

Boundary reactions, cytosol, both ways: Biomass.